One subsystem of blankName (saracardoso/Metabolic_Models), a genome-scale metabolic model of Homo sapiens: 4034 reactions and 586 genes (part 23 of 23).

4029. MAR10119
   2 Na+ [extracellular] + hyocholic acid [extracellular] => 2 Na+ [cytosol] + hyocholic acid [cytosol]
   Genes: SLC10A1
   Evidence: PMID 17404808, 19498215 Closed in the default model.

4030. MAR10110
   ATP [cytosol] + H2O [cytosol] + dehydrocholic acid [cytosol] => ADP [cytosol] + H+ [cytosol] + Pi [cytosol] + dehydrocholic acid [extracellular]
   Genes: ABCB11 or ABCC3
   Evidence: PMID 17404808, 19498215 Closed in the default model.

4031. MAR10120
   2 Na+ [extracellular] + dehydrocholic acid [extracellular] => 2 Na+ [cytosol] + dehydrocholic acid [cytosol]
   Genes: SLC10A1
   Evidence: PMID 17404808, 19498215 Closed in the default model.

4032. MAR10125
   ATP [cytosol] + H2O [cytosol] + tauro-hyodeoxycholic acid [cytosol] => ADP [cytosol] + H+ [cytosol] + Pi [cytosol] + tauro-hyodeoxycholic acid [extracellular]
   Genes: ABCB11 or ABCC3
   Evidence: PMID 17404808, 19498215 Closed in the default model.

4033. MAR10127
   2 Na+ [extracellular] + tauro-hyodeoxycholic acid [extracellular] => 2 Na+ [cytosol] + tauro-hyodeoxycholic acid [cytosol]
   Genes: SLC10A1
   Evidence: PMID 17404808, 19498215 Closed in the default model.

Boundary reactions, extracellular, both ways: lathosterol.

Subsystem: Transport reactions